One subsystem of Path2Models BMID000000141175, a genome-scale metabolic model of Listeria seeligeri serovar 1/2b (strain ATCC 35967 / DSM 20751 / CIP 100100 / SLCC 3954): 27 reactions and 22 genes.
The model assigns no subsystems; reactions are grouped by the KEGG pathway of their KEGG reaction, so a group may be only a fragment of its pathway. Arrows are two-way because the pipeline did not curate directions.

1. 5,10-Methylenetetrahydrofolate:dUMP C-methyltransferase, EC 2.1.1.45
   (6R)-5,10-methylenetetrahydrofolate + dUMP ⇌ dTMP + dihydrofolate(2-)  (intracellular)
   Genes: LSE_RS09365 or MetaCyc_GI10_1909_MONOMER
   KEGG R02101

2. 5,6,7,8-tetrahydrofolate:NAD+ oxidoreductase, EC 1.5.1.3
   H(+) + NADH(2-) + dihydrofolate(2-) ⇌ (6S)-5,6,7,8-tetrahydrofolate + NAD(+)  (intracellular)
   Genes: LSE_RS09360
   KEGG R00936

3. dihydrofolate:NAD+ oxidoreductase, EC 1.5.1.3
   H(+) + NADH(2-) + folate ⇌ dihydrofolate(2-) + NAD(+)  (intracellular)
   Genes: LSE_RS09360
   KEGG R02235

4. 5,6,7,8-tetrahydrofolate:NADP+ oxidoreductase, EC 1.5.1.3
   H(+) + dihydrofolate(2-) + NADPH ⇌ NADP(+) + (6S)-5,6,7,8-tetrahydrofolate  (intracellular)
   Genes: LSE_RS09360 or MetaCyc_GI10_1908_MONOMER
   KEGG R00939

5. dihydrofolate:NADP+ oxidoreductase, EC 1.5.1.3
   H(+) + NADPH + folate ⇌ dihydrofolate(2-) + NADP(+)  (intracellular)
   Genes: LSE_RS09360
   KEGG R02236

6. 5,10-methylenetetrahydrofolate:NADP+ oxidoreductase, EC 1.5.1.5
   (6R)-5,10-methylenetetrahydrofolate + NADP(+) ⇌ (6R)-5,10-methenyltetrahydrofolate + NADPH  (intracellular)
   Genes: folD or MetaCyc_GI10_1299_MONOMER
   KEGG R01220

7. R04326, EC 2.1.2.2
   H2O + N(1)-(5-phospho-D-ribosyl)glycinamide(1-) + (6R)-5,10-methenyltetrahydrofolate ⇌ 2 H(+) + N(2)-formyl-N(1)-(5-phospho-D-ribosyl)glycinamide(2-) + (6S)-5,6,7,8-tetrahydrofolate  (intracellular)
   Genes: purN
   KEGG R04326

8. 10-Formyltetrahydrofolate:5'-phosphoribosylglycinamide formyltransferase, EC 2.1.2.2
   H(+) + N(2)-formyl-N(1)-(5-phospho-D-ribosyl)glycinamide(2-) + (6S)-5,6,7,8-tetrahydrofolate ⇌ 10-formyltetrahydrofolate(2-) + N(1)-(5-phospho-D-ribosyl)glycinamide(1-)  (intracellular)
   Genes: purN or purH or LSE_RS09375 or MetaCyc_GI10_1786_MONOMER
   KEGG R04325

9. 10-Formyltetrahydrofolate:5'-phosphoribosyl-5-amino-4-imidazolecarboxamide formyltransferase, EC 2.1.2.3
   10-formyltetrahydrofolate(2-) + 5-amino-1-(5-phospho-D-ribosyl)imidazole-4-carboxamide(2-) ⇌ 5-formamido-1-(5-phospho-D-ribosyl)imidazole-4-carboxamide(2-) + (6S)-5,6,7,8-tetrahydrofolate  (intracellular)
   Genes: purH or purN or LSE_RS09375 or MetaCyc_GI10_1785_MONOMER
   KEGG R04560

10. 5,10-Methylenetetrahydrofolate:glycine hydroxymethyltransferase, EC 2.1.2.1
   (6R)-5,10-methylenetetrahydrofolate + H2O + glycine ⇌ L-serine + (6S)-5,6,7,8-tetrahydrofolate  (intracellular)
   Genes: glyA or gcvT or MetaCyc_GI10_305_MONOMER or MetaCyc_GI10_2517_MONOMER
   KEGG R00945

11. S-aminomethyldihydrolipoylprotein:(6S)-tetrahydrofolate aminomethyltransferase (ammonia-forming), EC 2.1.2.10
   NH4(+) + dihydrolipoylprotein + (6R)-5,10-methylenetetrahydrofolate ⇌ (6S)-5,6,7,8-tetrahydrofolate + S(8)-aminomethyldihydrolipoylprotein  (intracellular)
   Genes: gcvT or glyA
   KEGG R04125

12. 10-Formyltetrahydrofolate:L-methionyl-tRNA N-formyltransferase, EC 2.1.2.9
   (6S)-5,6,7,8-tetrahydrofolate + N-formylmethionyl-tRNA(fMet) ⇌ 10-formyltetrahydrofolate(2-) + Met-tRNA(Met)  (intracellular)
   Genes: fmt
   KEGG R03940

13. 5,10-Methenyltetrahydrofolate 5-hydrolase (decyclizing), EC 3.5.4.9, 6.3.4.3
   H2O + (6R)-5,10-methenyltetrahydrofolate ⇌ H(+) + 10-formyltetrahydrofolate(2-)  (intracellular)
   Genes: folD or MetaCyc_GI10_1299_MONOMER
   KEGG R01655

14. Formate:tetrahydrofolate ligase (ADP-forming), EC 3.5.4.9, 6.3.4.3
   ATP + formate + (6S)-5,6,7,8-tetrahydrofolate ⇌ 10-formyltetrahydrofolate(2-) + ADP + phosphate  (intracellular)
   Genes: LSE_RS09375 or purH or purN or MetaCyc_GI10_1911_MONOMER
   KEGG R00943

15. 10-Formyltetrahydrofolate amidohydrolase, EC 3.5.1.10
   H2O + 10-formyltetrahydrofolate(2-) ⇌ H(+) + formate + (6S)-5,6,7,8-tetrahydrofolate  (intracellular)
   KEGG R00944

16. 5,6,7,8-tetrahydrofolate:NAD+ oxidoreductase, EC 1.5.1.3
   2 H(+) + 2 NADH(2-) + folate ⇌ (6S)-5,6,7,8-tetrahydrofolate + 2 NAD(+)  (intracellular)
   Genes: LSE_RS09360
   KEGG R00937

17. 5,10-methylenetetrahydrofolate:NAD+ oxidoreductase, EC 1.5.1.15, 1.5.1.5
   (6R)-5,10-methylenetetrahydrofolate + NAD(+) ⇌ NADH(2-) + (6R)-5,10-methenyltetrahydrofolate  (intracellular)
   Genes: folD or MetaCyc_GI10_1299_MONOMER
   KEGG R01218

18. 5-Formyltetrahydrofolate cyclo-ligase (ADP-forming), EC 6.3.3.2
   H(+) + ATP + 5-Formyltetrahydrofolate ⇌ H(+) + (6R)-5,10-methenyltetrahydrofolate + ADP + phosphate  (intracellular)
   Genes: LSE_RS06225
   KEGG R02301

19. S-Aminomethyldihydrolipoylprotein:(6S)-tetrahydrofolate aminomethyltransferase (ammonia-forming), EC 2.1.2.10
   H2O + (6R)-5,10-methenyltetrahydrofolate ⇌ H(+) + 5-Formyltetrahydrofolate  (intracellular)
   Genes: gcvT
   KEGG R02300

20. 5-Formiminotetrahydrofolate ammonia-lyase (cyclizing), EC 4.3.1.4
   2 H(+) + 5-formimidoyltetrahydrofolate(2-) ⇌ NH4(+) + (6R)-5,10-methenyltetrahydrofolate  (intracellular)
   KEGG R02302

21. 5-methyltetrahydrofolate:NAD+ oxidoreductase, EC 1.5.1.20
   H(+) + NADH(2-) + (6R)-5,10-methylenetetrahydrofolate ⇌ 5-methyltetrahydrofolate(2-) + NAD(+)  (intracellular)
   Genes: MetaCyc_GI10_1669_MONOMER
   KEGG R07168

22. 5-Methyltetrahydrofolate:L-homocysteine S-methyltransferase, EC 2.1.1.13, 2.1.1.14
   L-methionine zwitterion + (6S)-5,6,7,8-tetrahydrofolate ⇌ homocysteine zwitterion + 5-methyltetrahydrofolate(2-)  (intracellular)
   Genes: LSE_RS08175 or metE or MetaCyc_GI10_1669_MONOMER
   KEGG R00946

23. Trimethylsulfonium:tetrahydrofolate N-methyltransferase, EC 2.1.1.19
   H(+) + 5-methyltetrahydrofolate(2-) + dimethyl sulfide ⇌ trimethylsulfonium + (6S)-5,6,7,8-tetrahydrofolate  (intracellular)
   KEGG R02573

24. 5,6,7,8-tetrahydrofolate:NADP+ oxidoreductase, EC 1.5.1.3
   2 H(+) + 2 NADPH + folate ⇌ 2 NADP(+) + (6S)-5,6,7,8-tetrahydrofolate  (intracellular)
   Genes: LSE_RS09360
   KEGG R00940

25. 5,10-Methylenetetrahydrofolate:D-alanine 2-hydroxymethyltransferase, EC 2.1.2.7
   D-alanine zwitterion + (6R)-5,10-methylenetetrahydrofolate + H2O ⇌ 2-methylserine zwitterion + (6S)-5,6,7,8-tetrahydrofolate  (intracellular)
   Genes: gcvT or glyA
   KEGG R01225

26. 5-Formiminotetrahydrofolate:glycine N-formiminotransferase, EC 2.1.2.4
   glycine + 5-formimidoyltetrahydrofolate(2-) ⇌ N-formimidoylglycine zwitterion + (6S)-5,6,7,8-tetrahydrofolate  (intracellular)
   Genes: MetaCyc_GI10_990_MONOMER
   KEGG R02729

27. 5-methyltetrahydrofolate:ferredoxin oxidoreductase, EC 1.5.7.1
   2 H(+) + 2 reduced ferredoxin + (6R)-5,10-methylenetetrahydrofolate ⇌ 2 oxidized ferredoxin + 5-methyltetrahydrofolate(2-)  (intracellular)
   Genes: MetaCyc_GI10_1669_MONOMER
   KEGG R01217

Genes: purN, purH, LSE_RS09375, MetaCyc_GI10_1786_MONOMER, MetaCyc_GI10_1785_MONOMER, LSE_RS09365, MetaCyc_GI10_1909_MONOMER, glyA, gcvT, MetaCyc_GI10_305_MONOMER, MetaCyc_GI10_2517_MONOMER, LSE_RS09360, MetaCyc_GI10_1908_MONOMER, folD, MetaCyc_GI10_1299_MONOMER, LSE_RS06225, fmt, MetaCyc_GI10_1911_MONOMER, LSE_RS08175, metE, MetaCyc_GI10_1669_MONOMER, MetaCyc_GI10_990_MONOMER

Subsystem: One carbon pool by folate